One subsystem of TBE6-bin-10 (celawson87/reverseEcology), a genome-scale metabolic model of an organism or community that the file does not name: 3 reactions and 2 genes.
The model file names no subsystems; reactions are grouped by the subsystem or pathway that their identifiers have in BiGG, VMH, KEGG or MetaCyc, so a group may be only a fragment of its pathway.

1. 4-hydroxy-5-phenyltetrahydro-1,3-oxazin-2-one:NAD+ oxidoreductase, EC 1.1.1.1
   NAD + 4-Hydroxy-5-phenyltetrahydro-1,3-oxazin-2-one <=> NADH + H+ + 5-Phenyl-1,3-oxazinane-2,4-dione  (cytosol)
   Genes: TBE6-bin-10_CDS_4259 or TBE6-bin-10_CDS_3652

2. alcophosphamide:NAD+ oxidoreductase, EC 1.1.1.1
   NADH + H+ + Aldophosphamide <=> NAD + Alcophosphamide  (cytosol)
   Genes: TBE6-bin-10_CDS_4259 or TBE6-bin-10_CDS_3652

3. 2-phenyl-1,3-propanediol monocarbamate:NAD+ oxidoreductase, EC 1.1.1.1
   NAD + 2-Phenyl-1,3-propanediol monocarbamate <=> NADH + H+ + 3-Carbamoyl-2-phenylpropionaldehyde  (cytosol)
   Genes: TBE6-bin-10_CDS_3652 or TBE6-bin-10_CDS_4259

Subsystem: Drug metabolism - cytochrome P450